One subsystem of AGORA2 Clostridium clostridioforme 90A3, a genome-scale metabolic model of Clostridium clostridioforme 90A3, version 2.01: 29 reactions and 78 genes.

1. 2-dehydro-3-deoxy-D-pentonate aldolase
   2-Dehydro-3-deoxy-L-pentonate <=> glycolaldehyde + Pyruvate  (cytosol)
   Genes: WP_002583648.1 or WP_002586314.1

2. 2-Dehydro-3-deoxy-D-fuconate glycolaldehyde
   2-Dehydro-3-deoxy-D-fuconate <=> (R)-lactaldehyde + Pyruvate  (cytosol)
   Genes: WP_002583648.1 or WP_002586314.1

3. lacaldehyde reductase (R-propane-1,2-diol forming), EC 1.1.1.77
   proton + (R)-lactaldehyde + Nicotinamide adenine dinucleotide - reduced <=> (R)-propane-1,2-diol + Nicotinamide adenine dinucleotide  (cytosol)
   Genes: HMPREF1088_RS16560 or WP_002588386.1

4. arabinose-5-phosphate isomerase, EC 5.3.1.13
   D-ribulose 5-phosphate(2-) <=> D-Arabinose 5-phosphate  (cytosol)
   Genes: HMPREF1088_RS16355

5. D-Arabinonate hydro-lyase
   D-Arabinonate <=> 2-Dehydro-3-deoxy-D-xylonate + Water  (cytosol)
   Genes: HMPREF1088_RS15380 or WP_002585565.1

6. altronate hydrolase, EC 4.2.1.7
   D-Altronate => 2-Dehydro-3-deoxy-D-gluconate + Water  (cytosol)
   Genes: HMPREF1088_RS25380 or WP_038259771.1 or WP_002585979.1

7. 2-dehydro-3-deoxygluconokinase, EC 2.7.1.178, 2.7.1.45
   2-Dehydro-3-deoxy-D-gluconate + ATP => 2-Dehydro-3-deoxy-D-gluconate 6-phosphate + ADP + proton  (cytosol)
   Genes: HMPREF1088_RS25400 or HMPREF1088_RS25395

8. 2-deoxy-D-gluconate 3-dehydrogenase
   2-Dehydro-3-deoxy-D-gluconate + Nicotinamide adenine dinucleotide <=> 2,5-Diketo-3-deoxy-D-gluconate + proton + Nicotinamide adenine dinucleotide - reduced  (cytosol)
   Genes: HMPREF1088_RS11845 or HMPREF1088_RS22310 or WP_002588698.1 or HMPREF1088_RS19970 or HMPREF1088_RS23515 or HMPREF1088_RS22515 or WP_002586687.1 or HMPREF1088_RS16350

9. L-arabinose isomerase, EC 5.3.1.4
   L-arabinose <=> L-Ribulose  (cytosol)
   Genes: (HMPREF1088_RS08335 or WP_002584266.1) or (HMPREF1088_RS00725 or HMPREF1088_RS07665 or WP_002584695.1 or HMPREF1088_RS23960)

10. 2-deoxy-D-gluconate 3-dehydrogenase
   2-Deoxy-D-gluconate + Nicotinamide adenine dinucleotide <=> 3-Dehydro-2-deoxy-D-gluconate + proton + Nicotinamide adenine dinucleotide - reduced  (cytosol)
   Genes: HMPREF1088_RS11845 or HMPREF1088_RS22310 or WP_002588698.1 or HMPREF1088_RS19970 or HMPREF1088_RS22515 or HMPREF1088_RS23515 or WP_002586687.1 or HMPREF1088_RS16350

11. D ribose aldose ketose isomerase
   D-ribose <=> D-ribulose  (cytosol)
   Genes: HMPREF1088_RS04730

12. D-Gluconate:NAD+ 5-oxidoreductase
   D-gluconate + Nicotinamide adenine dinucleotide <=> 5-Dehydro-D-gluconate + proton + Nicotinamide adenine dinucleotide - reduced  (cytosol)
   Genes: WP_002588074.1 or WP_038259421.1

13. D-Galactono-1,4-lactone hydroxyacylhydrolase
   gamma-D-Galactonolactone + Water <=> D-Galactonate + proton  (cytosol)
   Genes: WP_002585483.1

14. ATP:D-galacturonate 1-phosphotransferase
   ATP + D-Galacturonate <=> ADP + D-Galacturonate 1-phosphate  (cytosol)
   Genes: HMPREF1088_RS25325

15. glucuronate isomerase (D-glucuronate), EC 5.3.1.12
   D-glucuronate <=> D-Fructuronate  (cytosol)
   Genes: (WP_002587697.1 or HMPREF1088_RS25370 or HMPREF1088_RS08725) or WP_002583534.1

16. Mannonate oxidoreductase, EC 1.1.1.57
   D-Mannonate + Nicotinamide adenine dinucleotide <=> D-Fructuronate + proton + Nicotinamide adenine dinucleotide - reduced  (cytosol)
   Genes: WP_049589414.1 or HMPREF1088_RS16365 or HMPREF1088_RS04270 or HMPREF1088_RS25795

17. glucuronate isomerase (D-galacturonate), EC 5.3.1.12
   D-Galacturonate <=> D-Tagaturonate  (cytosol)
   Genes: (WP_002587697.1 or HMPREF1088_RS08725 or HMPREF1088_RS25370) or WP_002583534.1

18. tagaturonate reductase, EC 1.1.1.58
   D-Altronate + Nicotinamide adenine dinucleotide <=> proton + Nicotinamide adenine dinucleotide - reduced + D-Tagaturonate  (cytosol)
   Genes: (HMPREF1088_RS02705 or HMPREF1088_RS20120) or (WP_002587306.1 or WP_002585978.1)

19. Lyxose isomerase, EC 5.3.1.15
   L-Lyxose => L-xylulose  (cytosol)
   Genes: WP_002584190.1

20. Rhamnulokinase, EC 2.7.1.5
   ATP + L-xylulose <=> ADP + proton + L-Xylulose 1-phosphate  (cytosol)
   Genes: WP_002587565.1 or HMPREF1088_RS24670 or HMPREF1088_RS21340

21. D-mannonate hydrolyase, EC 4.2.1.8
   D-Mannonate => 2-Dehydro-3-deoxy-D-gluconate + Water  (cytosol)
   Genes: HMPREF1088_RS21410 or WP_002588425.1 or HMPREF1088_RS16370 or HMPREF1088_RS10850 or WP_002586866.1

22. L-ribulose-5-phosphate 3-epimerase, EC 5.1.3.22, 5.-.-.-
   L-Ribulose 5-phosphate <=> L-Xylulose 5-phosphate  (cytosol)
   Genes: 999404.4.2329_38.peg or 999404.4.2818_38.peg or 999404.4.5079_38.peg or 999404.4.786_38.peg

23. L-ribulose-phosphate 4-epimerase, EC 5.1.3.4
   L-Ribulose 5-phosphate <=> D-xylulose 5-phosphate(2-)  (cytosol)
   Genes: HMPREF1088_RS19135 or WP_002584264.1 or HMPREF1088_RS05740 or HMPREF1088_RS08345 or HMPREF1088_RS03555

24. UDP galactose:undecaprenyl-phosphate galactose phosphotransferase
   Undecaprenyl phosphate + UDP-D-galactose(2-) <=> alpha-D-Galactosyl-diphosphoundecaprenol + UMP  (cytosol)
   Genes: HMPREF1088_RS16765 or HMPREF1088_RS20090 or HMPREF1088_RS09555

25. UDP-glucose 4,6-hydro-lyase (UDP-4-dehydro-6-deoxy-D-glucose-forming)
   UDPglucose <=> Water + UDP-4-dehydro-6-deoxy-D-glucose  (cytosol)
   Genes: HMPREF1088_RS21410 or WP_002588425.1 or HMPREF1088_RS10850 or WP_002586866.1 or HMPREF1088_RS16370

26. UDPglucoseNAD+ oxidoreductase, EC 1.1.1.22
   Water + 2 Nicotinamide adenine dinucleotide + UDPglucose <=> 3 proton + 2 Nicotinamide adenine dinucleotide - reduced + UDP-D-glucuronate  (cytosol)
   Genes: HMPREF1088_RS09775

27. xylose isomerase, EC 5.3.1.5
   aldehydo-D-xylose <=> D-xylulose  (cytosol)
   Genes: (WP_002586145.1 or WP_002588454.1 or HMPREF1088_RS24180 or WP_002586102.1 or WP_002588174.1 or WP_002586103.1 or WP_002588548.1) or (WP_002585462.1 or HMPREF1088_RS23740 or HMPREF1088_RS05345)

28. 3-Dehydro-L-gulonate:NAD+ 2-oxidoreductase, EC 1.1.1.130
   3-dehydro-L-gulonate + Nicotinamide adenine dinucleotide phosphate <=> (4R,5S)-4,5,6-trihydroxy-2,3-dioxohexanoate + proton + Nicotinamide adenine dinucleotide phosphate - reduced  (cytosol)
   Genes: (HMPREF1088_RS25125 or WP_002586867.1 or WP_002587651.1) or (WP_002587651.1 or WP_002586867.1 or HMPREF1088_RS25125)

29. 2,3 dioxo-L-gulonate reductase, EC 1.1.1.-
   (4R,5S)-4,5,6-trihydroxy-2,3-dioxohexanoate + proton + Nicotinamide adenine dinucleotide - reduced => 3-dehydro-L-gulonate + Nicotinamide adenine dinucleotide  (cytosol)
   Genes: (WP_002587651.1 or WP_002586867.1 or HMPREF1088_RS25125) or (WP_002587651.1 or HMPREF1088_RS25125 or WP_002586867.1)

Subsystem: Pentose and glucuronate interconversions